AGORA 1.03 Bacteroides fluxus YIT 12057: Tryptophan metabolism
Organism: Bacteroides fluxus YIT 12057
10 reactions and 9 genes.

reaction | equation | compartment | EC | gene rule | PMID
anthranilate synthase | chorismate + L-glutamine -> anthranilate + L-glutamate(1-) + H+ + pyruvate | cytosol | 4.1.3.27 | 763034.3.peg.3307 or 763034.3.peg.3308 | -
anthranilate phosphoribosyltransferase | anthranilate + 5-Phospho-alpha-D-ribose 1-diphosphate -> Diphosphate + N-(5-Phospho-D-ribosyl)anthranilate | cytosol | 2.4.2.18 | 763034.3.peg.3306 | -
phosphoribosylanthranilate isomerase | N-(5-Phospho-D-ribosyl)anthranilate <-> 1-(2-Carboxyphenylamino)-1-deoxy-D-ribulose 5-phosphate | cytosol | 5.3.1.24 | 763034.3.peg.3304 | -
indole-3-glycerol-phosphate synthase | 1-(2-Carboxyphenylamino)-1-deoxy-D-ribulose 5-phosphate + H+ -> C-(3-Indolyl)-glycerol 3-phosphate + CO2 + H2O | cytosol | 4.1.1.48 | 763034.3.peg.3305 | -
tryptophan synthase (indoleglycerol phosphate) | C-(3-Indolyl)-glycerol 3-phosphate + L-serine -> Glyceraldehyde 3-phosphate + H2O + L-tryptophan | cytosol | 4.2.1.20 | 763034.3.peg.3303 or 763034.3.peg.3309 | -
Tryptophanase (L-tryptophan) irreversible | H2O + L-tryptophan -> Indole + Ammonium + pyruvate | cytosol | - | g.3281.peg.3469 | -
tryptophan synthase (indole) | Indole + L-serine -> H2O + L-tryptophan | cytosol | 4.2.1.122, 4.2.1.20 | 763034.3.peg.3303 or 763034.3.peg.3309 | -
tryptophan transaminase | 2-Oxoglutarate + L-tryptophan <-> L-glutamate(1-) + Indolepyruvate | cytosol | 2.6.1.27 | 763034.3.peg.748 | -
tryptophan synthase (indoleglycerol phosphate) | C-(3-Indolyl)-glycerol 3-phosphate -> Glyceraldehyde 3-phosphate + Indole | cytosol | 4.1.2.8, 4.2.1.20 | 763034.3.peg.3303 or 763034.3.peg.3309 | -
anthranilate synthase 2 | chorismate + Ammonium -> anthranilate + H2O + H+ + pyruvate | cytosol | 4.1.3.27 | 763034.3.peg.3307 or 763034.3.peg.3308 | -